Tyrosine, Tryptophan, and Phenylalanine Metabolism in an organism or community that the file does not name
Subsystem of SRR9222239.asm1 (Gibbons-Lab/2021_microbiome_course_data), a genome-scale metabolic model of an organism or community that the file does not name. It holds 23 reactions and 26 genes.
The model file names no subsystems; reactions are grouped by the subsystem or pathway that their identifiers have in BiGG, VMH, KEGG or MetaCyc, so a group may be only a fragment of its pathway.

reaction | equation | compartment | EC | gene rule | PMID
3-deoxy-D-arabino-heptulosonate 7-phosphate synthetase | D-Erythrose 4-phosphate + H2O + Phosphoenolpyruvate -> 2-Dehydro-3-deoxy-D-arabino-heptonate 7-phosphate + Phosphate | cytosol | 2.5.1.54 | k141_19_18 or k141_19_19 | -
3-dehydroquinate synthase | 2-Dehydro-3-deoxy-D-arabino-heptonate 7-phosphate -> 3-Dehydroquinate + Phosphate | cytosol | 4.2.3.4 | k141_155_42 or k141_155_48 | -
3-dehydroquinate dehydratase, irreversible | 3-Dehydroquinate -> 3-Dehydroshikimate + H2O | cytosol | 4.2.1.10 | k141_155_40 or k141_155_42 or k141_155_6 | -
Shikimate dehydrogenase | 3-Dehydroshikimate + H+ + Nicotinamide adenine dinucleotide phosphate - reduced <-> Nicotinamide adenine dinucleotide phosphate + Shikimate | cytosol | 1.1.1.25, 1.1.1.282 | k141_155_41 or k141_155_42 | -
Shikimate kinase | ATP + Shikimate -> ADP + H+ + Shikimate 5-phosphate | cytosol | 2.7.1.71 | k141_155_42 or k141_155_48 | -
3-phosphoshikimate 1-carboxyvinyltransferase | Phosphoenolpyruvate + Shikimate 5-phosphate <-> 5-O-(1-Carboxyvinyl)-3-phosphoshikimate + Phosphate | cytosol | 2.5.1.19 | k141_155_42 or k141_155_47 | -
Chorismate synthase | 5-O-(1-Carboxyvinyl)-3-phosphoshikimate -> Chorismate + Phosphate | cytosol | 4.2.3.5 | k141_155_43 | -
Anthranilate synthase | Chorismate + L-Glutamine -> Anthranilate + L-Glutamate + H+ + Pyruvate | cytosol | 4.1.3.27 | k141_157_31 or k141_157_32 or k141_157_33 or (k141_157_31 and k141_157_33) or (k141_157_32 and k141_157_33) | -
Anthranilate phosphoribosyltransferase | Anthranilate + 5-Phospho-alpha-D-ribose 1-diphosphate -> Diphosphate + N-(5-Phospho-D-ribosyl)anthranilate | cytosol | 2.4.2.18 | k141_157_31 or k141_157_33 | -
Phosphoribosylanthranilate isomerase (irreversible) | N-(5-Phospho-D-ribosyl)anthranilate -> 1-(2-Carboxyphenylamino)-1-deoxy-D-ribulose 5-phosphate | cytosol | 5.3.1.24 | k141_144_85 or k141_157_29 | -
Indole-3-glycerol-phosphate synthase | 1-(2-Carboxyphenylamino)-1-deoxy-D-ribulose 5-phosphate + H+ -> C'-(3-Indolyl)-glycerol 3-phosphate + CO2 + H2O | cytosol | 4.1.1.48 | k141_157_29 or k141_157_30 or k141_157_32 | -
Tryptophan synthase (indoleglycerol phosphate) | C'-(3-Indolyl)-glycerol 3-phosphate + L-Serine -> Glyceraldehyde 3-phosphate + H2O + L-Tryptophan | cytosol | 4.2.1.20 | k141_157_27 or k141_157_28 or (k141_157_27 and k141_157_28) | -
Tryptophan synthase (indoleglycerol phosphate) | C'-(3-Indolyl)-glycerol 3-phosphate -> Glyceraldehyde 3-phosphate + Indole | cytosol | 4.1.2.8, 4.2.1.20 | k141_157_27 or k141_157_28 or (k141_157_27 and k141_157_28) | -
Tryptophan synthase (indole) | Indole + L-Serine -> H2O + L-Tryptophan | cytosol | 4.2.1.122, 4.2.1.20 | k141_157_28 or (k141_157_27 and k141_157_28) | -
Phenylalanine transaminase | 2-Oxoglutarate + L-Phenylalanine <-> L-Glutamate + Phenylpyruvate | cytosol | 2.6.1.1, 2.6.1.5, 2.6.1.57, 2.6.1.9 | k141_142_31 or k141_144_79 or k141_144_84 or k141_15_25 or k141_78_4 or k141_85_18 | -
Tyrosine transaminase | 2-Oxoglutarate + L-Tyrosine <-> 3-(4-Hydroxyphenyl)pyruvate + L-Glutamate | cytosol | 2.6.1.1, 2.6.1.5, 2.6.1.57, 2.6.1.9 | k141_142_31 or k141_144_79 or k141_144_84 or k141_15_25 or k141_78_4 or k141_85_18 | -
Tyrosine transaminase  irreversible | 3-(4-Hydroxyphenyl)pyruvate + L-Glutamate -> 2-Oxoglutarate + L-Tyrosine | cytosol | 2.6.1.1, 2.6.1.5, 2.6.1.57, 2.6.1.9 | k141_144_79 or k141_15_25 or k141_78_4 | -
Chorismate mutase | Chorismate -> Prephenate | cytosol | 5.4.99.5 | k141_155_49 or k141_93_46 | -
Prephenate dehydrogenase | Nicotinamide adenine dinucleotide + Prephenate -> 3-(4-Hydroxyphenyl)pyruvate + CO2 + Nicotinamide adenine dinucleotide - reduced | cytosol | 1.3.1.12 | k141_155_44 or k141_155_47 | -
Prephenate dehydrogenase  NADP | Nicotinamide adenine dinucleotide phosphate + Prephenate -> 3-(4-Hydroxyphenyl)pyruvate + CO2 + Nicotinamide adenine dinucleotide phosphate - reduced | cytosol | 1.3.1.13 | k141_155_44 | -
Prephenate dehydratase | H+ + Prephenate -> CO2 + H2O + Phenylpyruvate | cytosol | 4.2.1.51, 4.2.1.91 | k141_155_49 or k141_93_46 | -
Quinate dehydrogenase | Nicotinamide adenine dinucleotide + Quinate -> 3-Dehydroquinate + H+ + Nicotinamide adenine dinucleotide - reduced | cytosol | 1.1.1.24, 1.1.1.282 | k141_155_41 | -
Quinate dehydrogenase (NADP) | Nicotinamide adenine dinucleotide phosphate + Quinate -> 3-Dehydroquinate + H+ + Nicotinamide adenine dinucleotide phosphate - reduced | cytosol | - | k141_155_41 | -